Cardiolipin Biosynthesis CL(18:2(9Z,12Z)/16:1(9Z)/18:1(9Z)/18:0) (SMP0217076)

Organism: Homo sapiens
Category: Metabolite Pathway / Metabolic

Description:
Cardiolipin (CL) is an important component of the inner mitochondrial membrane where it constitutes about 20% of the total lipid composition. It is essential for the optimal function of numerous enzymes that are involved in mitochondrial energy metabolism (Wikipedia). Cardiolipin biosynthesis occurs mainly in the mitochondria, but there also exists an alternative synthesis route for CDP-diacylglycerol that takes place in the endoplasmic reticulum. This second route may supplement this pathway. All membrane-localized enzymes are coloured dark green in the image. First, dihydroxyacetone phosphate (or glycerone phosphate) from glycolysis is used by the cytosolic enzyme glycerol-3-phosphate dehydrogenase [NAD(+)] to synthesize sn-glycerol 3-phosphate. Second, the mitochondrial outer membrane enzyme glycerol-3-phosphate acyltransferase esterifies an acyl-group to the sn-1 position of sn-glycerol 3-phosphate to form 1-acyl-sn-glycerol 3-phosphate (lysophosphatidic acid or LPA). Third, the enzyme 1-acyl-sn-glycerol-3-phosphate acyltransferase converts LPA into phosphatidic acid (PA or 1,2-diacyl-sn-glycerol 3-phosphate) by esterifying an acyl-group to the sn-2 position of the glycerol backbone. PA is then transferred to the inner mitochondrial membrane to continue cardiolipin synthesis. Fourth, magnesium-dependent phosphatidate cytidylyltransferase catalyzes the conversion of PA into CDP-diacylglycerol. Fifth, CDP-diacylglycerol--glycerol-3-phosphate 3-phosphatidyltransferase synthesizes phosphatidylglycerophosphate (PGP). Sixth, phosphatidylglycerophosphatase and protein-tyrosine phosphatase dephosphorylates PGP to form phosphatidylglycerol (PG). Last, cardiolipin synthase catalyzes the synthesis of cardiolipin by transferring a phosphatidyl group from a second CDP-diacylglycerol to PG. It requires a divalent metal cation cofactor.

References:
PMID 16678169, PMID 21173190, PMID 22409430, PMID 18238778, PMID 16460752, PMID 24549054, PMID 7772607, PMID 14702039, PMID 17974005